Lactobacillus sp. UMNPBX16 (Tjmoutinho/Lactobacillus): genome-scale metabolic model of Lactobacillus sp. UMNPBX16
File 2042031.3.xml in the GitHub repository Tjmoutinho/Lactobacillus.

The model has 951 reactions, 1026 metabolites and 433 genes. Metabolites by compartment: cytosol 936, extracellular 90.
The model file names no subsystems; reactions are grouped by the subsystem or pathway that their identifiers have in BiGG, VMH, KEGG or MetaCyc, so a group may be only a fragment of its pathway.

Subsystems (reactions, genes):
- Reactions with no subsystem: 291, 182
- Transport: 95, 69
- Exchange and demand reactions: 91, 0
- Purine metabolism: 37, 28
- Pyrimidine metabolism: 36, 34
- Porphyrin and chlorophyll metabolism: 24, 1
- Glycolysis / Gluconeogenesis: 17, 21
- Glycine, serine and threonine metabolism: 16, 13
- Pentose phosphate pathway: 14, 17
- Galactose metabolism: 12, 10
- Amino sugar and nucleotide sugar metabolism: 12, 9
- Starch and sucrose metabolism: 11, 10
- Arginine and proline metabolism: 11, 8
- Pantothenate and CoA biosynthesis: 9, 4
- Alanine, aspartate and glutamate metabolism: 9, 8
- Pyruvate metabolism: 9, 10
- Terpenoid backbone biosynthesis: 9, 8
- Riboflavin metabolism: 8, 5
- Glycerophospholipid metabolism: 8, 8
- One carbon pool by folate: 8, 5
- Nicotinate and nicotinamide metabolism: 8, 7
- Peptidoglycan biosynthesis: 7, 4
- Propanoate metabolism: 7, 11
- Lysine biosynthesis: 7, 4
- Fructose and mannose metabolism: 7, 7
- Pentose and glucuronate interconversions: 7, 8
- Naphthalene degradation: 7, 2
- Ubiquinone and other terpenoid-quinone biosynthesis: 7, 1
- Primary bile acid biosynthesis: 6, 2
- Vitamin B6 metabolism: 6, 4
- Fatty acid elongation: 6, 1
- Anthocyanin biosynthesis: 6, 1
- Thiamine metabolism: 6, 6
- Streptomycin biosynthesis: 5, 7
- Tryptophan metabolism: 5, 2
- Cysteine and methionine metabolism: 5, 7
- Sphingolipid metabolism: 4, 5
- Ascorbate and aldarate metabolism: 4, 4
- Atrazine degradation: 4, 3
- Retinol metabolism: 4, 2
- Histidine metabolism: 4, 4
- Glyoxylate and dicarboxylate metabolism: 4, 3
- Tyrosine metabolism: 4, 3
- Geraniol degradation: 3, 1
- Chloroalkane and chloroalkene degradation: 3, 2
- Drug metabolism - cytochrome P450: 3, 1
- Glutathione metabolism: 3, 3
- Valine, leucine and isoleucine degradation: 3, 1
- D-Glutamine and D-glutamate metabolism: 3, 3
- Limonene and pinene degradation: 2, 1
- Methane metabolism: 2, 4
- Taurine and hypotaurine metabolism: 2, 4
- Phenylalanine metabolism: 2, 2
- Fatty Acid Degradation: 2, 2
- Steroid biosynthesis: 2, 1
- Carbon fixation in photosynthetic organisms: 2, 2
- Ether lipid metabolism: 2, 1
- Polycyclic aromatic hydrocarbon degradation: 2, 1
- D-Alanine metabolism: 2, 2
- Carotenoid biosynthesis: 2, 2
- Glycerolipid metabolism: 2, 2
- Glycosphingolipid biosynthesis - ganglio series: 2, 3
- Benzoate degradation: 2, 1
- Folate biosynthesis: 2, 1
- superpathway of chorismate metabolism: 2, 0
- S-adenosyl-L-methionine cycle I: 1, 1
- (aminomethyl)phosphonate degradation: 1, 1
- beta-Alanine metabolism: 1, 1
- Phosphonate and phosphinate metabolism: 1, 1
- pyruvate fermentation to opines: 1, 1
- L-proline biosynthesis II (from arginine): 1, 1
- poly(ribitol phosphate) wall teichoic acid biosynthesis I (B. subtilis): 1, 1
- fructan biosynthesis: 1, 1
- glycerol degradation I: 1, 2
- citrate lyase activation: 1, 1
- Clavulanic acid biosynthesis: 1, 1
- Synthesis and degradation of ketone bodies: 1, 1
- succinoglycan biosynthesis: 1, 1
- Lysine degradation: 1, 0
- Flavone and flavonol biosynthesis: 1, 1
- Butanoate metabolism: 1, 3
- rubber biosynthesis: 1, 1
- Nitrogen metabolism: 1, 1
- sophoraflavanone G biosynthesis: 1, 1
- glycerol degradation V: 1, 3
- heterolactic fermentation: 1, 1
- ATP biosynthesis: 1, 5
- Citrate cycle (TCA cycle): 1, 1
- Lipopolysaccharide biosynthesis: 1, 1
- superpathway of methylglyoxal degradation: 1, 1
- aerobic respiration I (cytochrome c): 1, 1
- dibenzothiophene desulfurization: 1, 1
- lactose degradation II: 1, 2
- Cyanoamino acid metabolism: 1, 1
- Metabolism of xenobiotics by cytochrome P450: 1, 1
- L-methionine salvage from L-homocysteine: 1, 1
- vicianin bioactivation: 1, 1
- L-lysine biosynthesis V: 1, 1
- Drug metabolism - other enzymes: 1, 1
- C5-Branched dibasic acid metabolism: 1, 1
- sedoheptulose bisphosphate bypass: 1, 3
- pentose phosphate pathway (oxidative branch) I: 1, 1
- superpathway of pentose and pentitol degradation: 1, 2
- Valine, leucine and isoleucine biosynthesis: 1, 0
- L-leucine degradation I: 1, 0
- Fatty acid biosynthesis: 1, 0
- L-isoleucine degradation I: 1, 0
- heptadecane biosynthesis: 1, 0
- enterobacterial common antigen biosynthesis: 1, 0

Biomass reaction GramPositiveBiomass auto biomass: 41.2914 ATP + 0.00793966 NAD + 0.00793966 NADP + 0.00793966 CoA + 0.00793966 FAD + 0.00793966 Pyridoxal phosphate + 0.00793966 S-Adenosyl-L-methionine + 0.261005 L-Glutamate + 0.00793966 Heme + 0.00793966 Mn2+ + 0.409331 Glycine + 0.00793966 Zn2+ + 0.267561 L-Alanine + 0.0424026 GTP + 0.323695 L-Lysine + 0.148326 L-Aspartate + 0.00793966 GSH + 0.00793966 Sulfate + 0.193398 L-Arginine + 0.0261242 CTP + 0.261005 L-Glutamine + 0.216753 L-Serine + 0.00793966 TPP + 0.00793966 Cu2+ + 0.113498 L-Methionine + 0.0282247 UTP + 0.00793966 Ca2+ + 0.0544956 L-Tryptophan + 0.176189 L-Phenylalanine + 41.257 H+ + 0.11104 L-Tyrosine + 0.056954 L-Cysteine + 0.00793966 Tetrahydrofolate + 0.00793966 Cl- + 0.34746 L-Leucine + 0.0170078 dATP + 0.00793966 Putrescine + 0.0819482 L-Histidine + 0.161028 L-Proline + 0.148326 L-Asparagine + 0.00793966 Co2+ + 0.307716 L-Valine + 0.186842 L-Threonine + 0.00793966 Calomide + 0.00793966 10-Formyltetrahydrofolate + 0.00793966 K+ + 0.00793966 Riboflavin + 0.00986926 dGTP + 0.00793966 Mg + 0.00793966 Spermidine + 0.270429 L-Isoleucine + 0.00793966 5-Methyltetrahydrofolate + 0.00986926 dCTP + 0.0170078 TTP + 0.00793966 Siroheme + 0.00180606 Bactoprenyl diphosphate + 0.00793966 Fe2+ + 0.00793966 fe3 + 0.00180606 tcam + 0.00793966 ACP + 0.00793966 2-Demethylmenaquinone 8 + 0.00793966 Menaquinone 8 + 0.00858713 phosphatidylethanolamine dioctadecanoyl + 0.00858713 Phosphatidylglycerol dioctadecanoyl + 0.00793966 Ubiquinone-8 + 0.00180606 Peptidoglycan polymer (n subunits) + 0.00180606 glycerol teichoic acid (n=45), linked, unsubstituted + 0.00180606 glycerol teichoic acid (n=45), linked, D-ala substituted + 0.00180606 glycerol teichoic acid (n=45), linked, glucose substituted + 0.00858713 Diisoheptadecanoylphosphatidylethanolamine + 0.00858713 Dianteisoheptadecanoylphosphatidylethanolamine + 0.00858713 Diisoheptadecanoylphosphatidylglycerol + 0.00858713 Dianteisoheptadecanoylphosphatidylglycerol + 0.00180606 Stearoyllipoteichoic acid (n=24), linked, unsubstituted + 0.00180606 Isoheptadecanoyllipoteichoic acid (n=24), linked, unsubstituted + 0.00180606 Anteisoheptadecanoyllipoteichoic acid (n=24), linked, unsubstituted + 0.00180606 Stearoyllipoteichoic acid (n=24), linked, glucose substituted + 0.00180606 Isoheptadecanoyllipoteichoic acid (n=24), linked, glucose substituted + 0.00180606 Anteisoheptadecanoyllipoteichoic acid (n=24), linked, glucose substituted + 0.00180606 Stearoyllipoteichoic acid (n=24), linked, N-acetyl-D-glucosamine + 0.00180606 Isoheptadecanoyllipoteichoic acid (n=24), linked, N-acetyl-D-glucosamine + 0.00180606 Anteisoheptadecanoyllipoteichoic acid (n=24), linked, N-acetyl-D-glucosamine + 0.00180606 Stearoyllipoteichoic acid (n=24), linked, D-alanine substituted + 0.00180606 Isoheptadecanoyllipoteichoic acid (n=24), linked, D-alanine substituted + 0.00180606 Anteisoheptadecanoyllipoteichoic acid (n=24), linked, D-alanine substituted + 0.00858713 Stearoylcardiolipin (B. subtilis) + 0.00858713 Isoheptadecanoylcardiolipin (B. subtilis) + 0.00858713 Anteisoheptadecanoylcardiolipin (B. subtilis) + Protein biosynthesis + DNA replication + RNA transcription => 45.354 H2O + 41.257 ADP + 41.2491 Phosphate + 0.1849 PPi + 0.00793966 Dimethylbenzimidazole + 0.00793966 Cobinamide + Biomass + 0.00793966 apo-ACP + 0.00722423 Peptidoglycan polymer (n-1 subunits)